Lactobacillus plantarum JDM1 (Tjmoutinho/Lactobacillus): Pentose and glucuronate interconversions
Organism: Lactiplantibacillus plantarum JDM1
13 reactions and 17 genes.
The model file names no subsystems; reactions are grouped by the subsystem or pathway that their identifiers have in BiGG, VMH, KEGG or MetaCyc, so a group may be only a fragment of its pathway.

1. Xylitol:NAD+ 2-oxidoreductase (D-xylulose-forming), EC 1.1.1.9
   NAD + Xylitol <=> NADH + H+ + D-Lyxulose  (cytosol)
   Genes: 644042_._3_._peg_._1535

2. D-xylose aldose-ketose-isomerase, EC 5.3.1.5
   Xylose <=> D-Lyxulose  (cytosol)
   Genes: 644042_._3_._peg_._2034

3. ATP:D-ribulose 5-phosphotransferase, EC 2.7.1.16, 2.7.1.47
   ATP + D-Ribulose <=> ADP + H+ + D-Ribulose5-phosphate  (cytosol)
   Genes: 644042_._3_._peg_._2869 or 644042_._3_._peg_._110

4. UTP:alpha-D-glucose-1-phosphate uridylyltransferase, EC 2.7.7.9
   UTP + Glucose-1-phosphate <=> PPi + UDP-glucose  (cytosol)
   Genes: 644042_._3_._peg_._623

5. rxn05122, EC 3.2.1.67
   H2O + Digalacturonate <=> 2 D-Galacturonate  (cytosol)
   Genes: 644042_._3_._peg_._2934

6. 2-Dehydro-3-deoxy-D-gluconate:NAD+ 5-oxidoreductase, EC 1.1.1.125, 1.1.1.127
   NAD + 2-keto-3-deoxygluconate <=> NADH + H+ + 2,5-Diketo-3-deoxy-D-gluconate  (cytosol)
   Genes: 644042_._3_._peg_._2819 or 644042_._3_._peg_._2819

7. ATP:L-xylulose 1-phosphotransferase, EC 2.7.1.5
   ATP + L-Lyxulose <=> ADP + H+ + L-Xylulose 1-phosphate  (cytosol)
   Genes: 644042_._3_._peg_._2902

8. L-xylulose 1-phosphate glycolaldehyde-lyase (glycerone-phosphate-forming), EC 4.1.2.19
   L-Xylulose 1-phosphate <=> Glycerone-phosphate + Glycolaldehyde  (cytosol)
   Genes: 644042_._3_._peg_._2150 or 644042_._3_._peg_._2864

9. L-Arabitol:NADP+ 1-oxidoreductase, EC 1.1.1.21
   NADP + L-Lyxitol <=> NADPH + H+ + L-Arabinose  (cytosol)
   Genes: 644042_._3_._peg_._130 or 644042_._3_._peg_._2741

10. L-Arabinose aldose-ketose-isomerase, EC 5.3.1.4
   L-Arabinose <=> L-Ribulose  (cytosol)
   Genes: 644042_._3_._peg_._2867 or 644042_._3_._peg_._2005

11. ATP:L-ribulose 5-phosphotransferase, EC 2.7.1.16
   ATP + L-Ribulose <=> ADP + H+ + L-ribulose-5-phosphate  (cytosol)
   Genes: 644042_._3_._peg_._2869

12. L-ribulose-5-phosphate 4-epimerase, EC 5.1.3.4
   L-ribulose-5-phosphate <=> D-Xylulose5-phosphate  (cytosol)
   Genes: 644042_._3_._peg_._2868

13. L-ribulose-5-phosphate 3-epimerase, EC 5.-.-.-, 5.1.3.1, 5.1.3.22
   L-ribulose-5-phosphate <=> L-Xylulose 5-phosphate  (cytosol)
   Genes: 644042_._3_._peg_._2807 or 644042_._3_._peg_._687